succinate fermentation to butanoate in an organism or community that the file does not name
Subsystem of GCA_030296915.1 (dienerlab/2026_strain_course), a genome-scale metabolic model of an organism or community that the file does not name. It holds 11 reactions and 9 genes.

1. lactoyl-CoA:propanoate CoA-transferase, EC 2.8.3.1, 2.8.3.8
   Propionate + Lactoyl-CoA <-> H+ + L-Lactate + Propionyl-CoA  (cytosol)
   Genes: AP028031_1_1281 and AP028031_1_1282
   KEGG R01449; MetaNetX MNXR106999

2. Acetyl-CoA:propanoate CoA-transferase, EC 2.8.3.1, 2.8.3.8
   Acetyl-CoA + Propionate <-> Acetate + Propionyl-CoA  (cytosol)
   Genes: AP028031_1_1281 and AP028031_1_1282
   KEGG R00928; MetaNetX MNXR106755

3. Butanoyl-CoA:acetate CoA-transferase, EC 2.8.3.8
   Acetate + Butyryl-CoA <-> Acetyl-CoA + Butyrate  (cytosol)
   Genes: AP028031_1_1281 and AP028031_1_1282
   KEGG R01179; MetaNetX MNXR106854

4. Acetoacetyl-CoA:acetate CoA-transferase, EC 2.8.3.1, 2.8.3.8
   Acetate + Acetoacetyl-CoA <-> Acetyl-CoA + Acetoacetate  (cytosol)
   Genes: AP028031_1_1281 and AP028031_1_1282
   KEGG R01359; MetaNetX MNXR95193

5. acetyl-CoA: 4-hydroxybutanoate CoA transferase, EC 2.8.3.-
   Acetyl-CoA + 4-Hydroxybutanoate -> Acetate + 4-Hydroxybutyryl-CoA  (cytosol)
   Genes: AP028031_1_1636
   KEGG R05336; MetaNetX MNXR109494

6. rxn03798, EC 2.8.3.1, 2.8.3.8
   Acetate + Lactoyl-CoA <-> H+ + Acetyl-CoA + L-Lactate  (cytosol)
   Genes: AP028031_1_1281 and AP028031_1_1282
   KEGG R05508; MetaNetX MNXR109644

7. 3-hydroxy-5-oxohexanoyl-CoA:acetate CoA-transferase, EC 2.8.3.1, 2.8.3.8
   H+ + Acetyl-CoA + 3-Hydroxy-5-oxohexanoate <-> Acetate + 3-Hydroxy-5-oxohexanoyl-CoA  (cytosol)
   Genes: AP028031_1_1281 and AP028031_1_1282
   KEGG R07832; MetaNetX MNXR111417

8. Acyl-CoA:acetate CoA-transferase, EC 2.8.3.1, 2.8.3.8
   Acetate + Acyl-CoA -> H+ + Acetyl-CoA + Alkanate  (cytosol)
   Genes: AP028031_1_1281 and AP028031_1_1282
   KEGG R00393; MetaNetX MNXR106511

9. Acetyl-CoA:hexanoate-CoA transferase, EC 2.8.3.1, 2.8.3.8
   Acetyl-CoA + Hexanoate <-> Acetate + Hexanoyl-CoA  (cytosol)
   Genes: AP028031_1_1281 and AP028031_1_1282

10. RXN-8807, EC 2.8.3.18
   Acetyl-CoA + Succinate <-> Acetate + Succinyl-CoA  (cytosol)
   Genes: AP028031_1_1636

11. Butyryl-CoA dehydrogenase (Etf complex), EC 1.3.1.109
   2 NADH + Crotonyl-CoA + 2 Oxidizedferredoxin -> 2 NAD + Butyryl-CoA + 2 Reducedferredoxin  (cytosol)
   Genes: AP028031_1_1398 or AP028031_1_1638 or AP028031_1_1639 or AP028031_1_478 or AP028031_1_512 or AP028031_1_513